all_models_refined (auz107/DS_Lab), a genome-scale metabolic model of Rhizobium etli: subsystems with one or two reactions
The model file names no subsystems; reactions are grouped by the subsystem or pathway that their identifiers have in BiGG, VMH, KEGG or MetaCyc, so a group may be only a fragment of its pathway.

Butanoate metabolism
1. HCO3 equilibration reaction, EC 4.2.1.1
   CO2 + H2O ⇌ H+ + Bicarbonate  (cytosol)
2. (R)-3-Hydroxybutanoate:NAD+ oxidoreductase, EC 1.1.1.30
   Nicotinamide adenine dinucleotide + (R)-3-Hydroxybutanoate ⇌ H+ + Nicotinamide adenine dinucleotide - reduced + Acetoacetate  (cytosol)
   Genes: RHE_CH03123

Glutathione metabolism
1. glutathione peridoxase
   2 Reduced glutathione + Hydrogen peroxide ⇌ 2 H2O + Oxidized glutathione  (cytosol)
   Genes: RHE_CH01597

Oxidative Phosphorylation
1. NAD(P) transhydrogenase, EC 1.6.1.1
   2 H+ [extracellular space] + Nicotinamide adenine dinucleotide phosphate [cytosol] + Nicotinamide adenine dinucleotide - reduced [cytosol] → 2 H+ [cytosol] + Nicotinamide adenine dinucleotide phosphate - reduced [cytosol] + Nicotinamide adenine dinucleotide [cytosol]
   Genes: RHE_CH03611 or RHE_CH03613 or RHE_CH03612
2. NAD transhydrogenase, EC 1.6.1.1, 1.6.1.2, 1.6.1.3
   Nicotinamide adenine dinucleotide phosphate - reduced + Nicotinamide adenine dinucleotide → Nicotinamide adenine dinucleotide phosphate + Nicotinamide adenine dinucleotide - reduced  (cytosol)
   Genes: RHE_CH01846 or RHE_CH01651

Other
1. Ammomnium proton dissociation
   Ammonia + H+ ⇌ Ammonium  (cytosol)

Amino acids and related molecules
1. histidinol-phosphate transaminase reversible, EC 2.6.1.9
   glu-L + 3-(Imidazol-4-yl)-2-oxopropyl phosphate ⇌ 2-Oxoglutarate + L-Histidinol phosphate  (cytosol)
   Genes: RHE_PD00233 or RHE_CH01331 or RHE_CH04010 or RHE_CH03810

Biomass and maintenance functions
1. ATP maintenance requirement, EC 3.6.1.15, 3.6.1.3, 3.6.1.5
   H2O + ATP C10H12N5O13P3 → H+ + Phosphate + ADP C10H12N5O10P2  (cytosol)

Nitrogen metabolism
1. Carbamate kinase, EC 2.7.2.2
   CO2 + ATP C10H12N5O13P3 + Ammonium ⇌ 2 H+ + ADP C10H12N5O10P2 + Carbamoyl phosphate  (cytosol)

Citrate cycle (TCA cycle)
1. isocitrate dehydrogenase (NAD), EC 1.1.1.286, 1.1.1.41
   Nicotinamide adenine dinucleotide + Isocitrate ⇌ 2-Oxoglutarate + CO2 + Nicotinamide adenine dinucleotide - reduced  (cytosol)
   Genes: RHE_CH02318

Fatty acid activation
1. fatty-acid--CoA ligase (hexadecanoate), EC 6.2.1.3
   ATP C10H12N5O13P3 + Coenzyme A + Hexadecanoate (n-C16:0) ⇌ AMP C10H12N5O7P + Diphosphate + Palmitoyl-CoA (n-C16:0CoA)  (cytosol)
   Genes: RHE_CH00478 or RHE_CH00921 or RHE_PF00013

Fatty Acid Metabolism
1. Fatty acid oxidation (octadecanoate)
   8 H2O + 8 Nicotinamide adenine dinucleotide + ATP C10H12N5O13P3 + 9 Coenzyme A + 8 Flavin adenine dinucleotide oxidized + Octadecanoate (n-C18:0) → AMP C10H12N5O7P + 8 H+ + 8 Nicotinamide adenine dinucleotide - reduced + Diphosphate + 9 Acetyl-CoA + 8 Flavin adenine dinucleotide reduced  (cytosol)
2. Fatty acid oxidation (n-C16:0)
   7 H2O + 7 Nicotinamide adenine dinucleotide + ATP C10H12N5O13P3 + 8 Coenzyme A + 7 Flavin adenine dinucleotide oxidized + Hexadecanoate (n-C16:0) → AMP C10H12N5O7P + 7 H+ + 7 Nicotinamide adenine dinucleotide - reduced + Diphosphate + 8 Acetyl-CoA + 7 Flavin adenine dinucleotide reduced  (cytosol)

Cysteine Metabolism
1. alanyl aminopeptidase (cys-gly), EC 3.4.11.1, 3.4.11.2, 3.4.11.23
   H2O + Cys Gly C5H10N2O3S → cys-L + Glycine  (cytosol)
   Genes: RHE_CH01298
2. cysteine synthase, EC 2.5.1.47, 2.5.1.65
   Hydrogen sulfide + O-Acetyl-L-serine → H+ + Acetate + cys-L  (cytosol)
   Genes: RHE_CH01775 or RHE_CH00325

Other Amino Acid Metabolism
1. g-glutamyltransferase, EC 2.3.2.2
   Reduced glutathione + ala-L → Cys Gly C5H10N2O3S + 5 L Glutamyl L alanine C8H13N2O5  (cytosol)
   Genes: RHE_CH03536 or RHE_CH02146

Glycine, serine and threonine metabolism
1. 5-aminolevulinate synthase
   H+ + Glycine + Succinyl-CoA → CO2 + Coenzyme A + 5-Amino-4-oxopentanoate  (cytosol)
   Genes: RHE_PF00489

TCA cycle
1. pyruvate carboxylase, EC 6.4.1.1
   Bicarbonate + ATP C10H12N5O13P3 + Pyruvate → H+ + Phosphate + ADP C10H12N5O10P2 + Oxaloacetate  (cytosol)
   Genes: RHE_CH04002

Inositol Metabolism
1. methylmalonate-semialdehyde dehydrogenase (malonic semialdehyde), EC 1.2.1, 1.2.1.18, 1.2.1.27
   Nicotinamide adenine dinucleotide + Coenzyme A + Malonate semialdehyde → CO2 + Nicotinamide adenine dinucleotide - reduced + Acetyl-CoA  (cytosol)
   Genes: RHE_CH00731

Central Metabolism
1. inositol 2-dehydrogenase, EC 1.1.1.18
   Nicotinamide adenine dinucleotide + Myo-Inositol → H+ + Nicotinamide adenine dinucleotide - reduced + 2-Inosose  (cytosol)
   Genes: RHE_CH03170 or RHE_CH01209

Carbohydrates and related molecules
1. inositol catabolic reactions (lumped)
   ATP C10H12N5O13P3 + 2-Inosose → 2 H+ + ADP C10H12N5O10P2 + Dihydroxyacetone phosphate + Malonate semialdehyde  (cytosol)

Methionine and cysteine metabolism
1. adenosylhomocysteinase
   H2O + S-Adenosyl-L-homocysteine ⇌ hcys-L + Adenosine  (cytosol)
   Genes: RHE_CH00031
2. serine O-acetyltransferase, irreversible
   Acetyl-CoA + ser-L → Coenzyme A + O-Acetyl-L-serine  (cytosol)
   Genes: RHE_CH03627 or RHE_CH01903

Vitamin B2 metabolism
1. 5'-nucleotidase (dTMP), EC 3.1.3.35, 3.1.3.5, 3.1.3.89
   H2O + NMN C11H14N2O8P → Phosphate + N Ribosylnicotinamide C11H15N2O5  (cytosol)
   Genes: RHE_CH03555

Energy Metabolism
1. succinate dehydrogenase cytochrome b
   Flavin adenine dinucleotide reduced + Ubiquinone ⇌ Flavin adenine dinucleotide oxidized + Ubiquinol  (cytosol)

COA SYNTHESIS
1. pantetheine-phosphate adenylyltransferase
   H+ + ATP C10H12N5O13P3 + Pantetheine 4'-phosphate ⇌ Diphosphate + Dephospho-CoA  (cytosol)
   Genes: RHE_CH02113

Vitamins & Cofactor Biosynthesis
1. [acyl-carrier-protein] phosphodiesterase, EC 3.1.4.14
   H2O + ACP → H+ + Pantetheine 4'-phosphate + Apoprotein  (cytosol)
   Genes: RHE_PC00047 or RHE_CH01764

CoA Biosynthesis
1. phosphopantothenate-cysteine ligase, EC 6.3.2, 6.3.2.5
   ATP C10H12N5O13P3 + cys-L + D-4'-Phosphopantothenate → AMP C10H12N5O7P + H+ + Diphosphate + N-((R)-4-Phosphopantothenoyl)-L-cysteine  (cytosol)
   Genes: RHE_CH00342

Tryptophan metabolism
1. tryptophan synthase (indoleglycerol phosphate)
   C'-(3-Indolyl)-glycerol 3-phosphate ⇌ Glyceraldehyde 3-phosphate + Indole  (cytosol)
   Genes: RHE_CH00021

Homogentisate Pathway
1. L-Phenylalanine,tetrahydrobiopterin:oxygen oxidoreductase (4-hydroxylating), EC 1.14.16.1, 1.14.16.4
   phe-L + O2 + Tetrahydrobiopterin → H2O + tyr-L + 6,7-Dihydrobiopterin  (cytosol)
   Genes: RHE_CH01742

Phenylalanine, tyrosine and tryptophan biosynthesis
1. phosphoribosylanthranilate isomerase, EC 5.3.1.24
   N-(5-Phospho-D-ribosyl)anthranilate ⇌ 1-(2-Carboxyphenylamino)-1-deoxy-D-ribulose 5-phosphate  (cytosol)
   Genes: RHE_CH00020
2. L-Arogenate hydro-lyase, EC 4.2.1.51, 4.2.1.91
   L-Arogenate → CO2 + H2O + phe-L  (cytosol)
   Genes: RHE_CH00131

IMP Biosynthesis
1. phosphoribosylaminoimidazole carboxylase, EC 4.1.1.21
   CO2 + 5-amino-1-(5-phospho-D-ribosyl)imidazole ⇌ H+ + 5-amino-1-(5-phospho-D-ribosyl)imidazole-4-carboxylate  (cytosol)
   Genes: RHE_CH03531 or RHE_CH03532

Pyrimidine metabolism
1. dCTP deaminase, EC 3.5.4.13
   H2O + H+ + CTP C9H12N3O14P3 → Ammonium + UTP C9H11N2O15P3  (cytosol)
   Genes: RHE_CH00524

Sulfur metabolism
1. Thioredoxin reductase (NADPH) reversible
   H+ + Nicotinamide adenine dinucleotide phosphate - reduced + Oxidized thioredoxin ⇌ Nicotinamide adenine dinucleotide phosphate + Reduced thioredoxin  (cytosol)
   Genes: RHE_CH02975 or RHE_PF00137
2. sulfite reductase (NADPH2)
   5 H+ + 3 Nicotinamide adenine dinucleotide phosphate - reduced + Sulfite → 3 H2O + 3 Nicotinamide adenine dinucleotide phosphate + Hydrogen sulfide  (cytosol)
   Genes: RHE_CH01960

Nucleotide Metabolism
1. 5-Methylcytosine aminohydrolase, EC 3.5.4.1
   H2O + H+ + 5-Methylcytosine → Thymine C5H6N2O2 + Ammonium  (cytosol)
   Genes: RHE_PB00107 or RHE_CH02043

Alternate Carbon and Nitrogen source, Nucleotide Metabolism
1. beta-ureidopropionase
   H2O + 2 H+ + 3-Ureidoisobutyrate → L-3-Amino-isobutanoate + CO2 + Ammonium  (cytosol)
   Genes: RHE_CH03290

Riboflavin metabolism
1. diaminohydroxyphosphoribosylaminopyrimidine deaminase
   H2O + H+ + 2 5 Diamino 6 hydroxy 4 5 phosphoribosylamino pyrimidine C9H14N5O8P → Ammonium + 5-Amino-6-(5'-phosphoribosylamino)uracil  (cytosol)
   Genes: RHE_CH01510

Transport of unknown mechanism
1. Inorganic phosphate exchange, diffusion
   Phosphate [cytosol] ⇌ Phosphate [extracellular space]

Amino Acid Metabolism
1. ornithine transacetylase, EC 2.3.1.35
   glu-L + N2-Acetyl-L-ornithine ⇌ Ornithine + N-Acetyl-L-glutamate  (cytosol)
   Genes: RHE_CH03768
2. acetolactate synthase, EC 2.2.1.6
   Pyruvate + Hydroxy ethyl Thiamin diphosphate → Thiamine diphosphate + (S)-2-Acetolactate  (cytosol)
   Genes: RHE_CH02878 or RHE_PF00274 or RHE_CH02790 or RHE_CH02789

UREA CYCLE
1. ornithine transaminase reversible
   2-Oxoglutarate + Ornithine ⇌ glu-L + L-Glutamate 5-semialdehyde  (cytosol)
   Genes: RHE_CH03852
2. urease, EC 3.5.1.5
   H2O + 2 H+ + Urea CH4N2O → CO2 + 2 Ammonium  (cytosol)
   Genes: RHE_CH03310 or RHE_CH03305 or RHE_CH03308

Urea cycle/amino group metabolism
1. arginase, EC 3.5.3.1
   H2O + arg-L → Ornithine + Urea CH4N2O  (cytosol)
   Genes: RHE_CH03851

Energy Production and Conversion
1. acetolactate synthase, EC 2.2.1.6
   H+ + Pyruvate + Thiamine diphosphate → CO2 + Hydroxy ethyl Thiamin diphosphate  (cytosol)
   Genes: RHE_CH02878 or RHE_PF00274 or RHE_CH02790 or RHE_CH02789